CoA synthesis in Mobiluncus curtisii ATCC 43063
Subsystem of AGORA2 Mobiluncus curtisii ATCC 43063, a genome-scale metabolic model of Mobiluncus curtisii ATCC 43063, version 2.01. It holds 11 reactions and 12 genes.
Reactions are grouped by the subsystem they have in other AGORA2 strains.

reaction | equation | compartment | EC | gene rule | PMID
ACPS1: acyl-carrier protein synthase | apoprotein + CoA → acyl carrier protein + H+ + adenosine 3,5-bismonophosphate(4-) | cytoplasm | 2.7.8.7 | g.2215.peg.1699 | -
PANTS: pantothenate synthase | beta-alanine + ATP + (R)-Pantoate → AMP + H+ + (R)-Pantothenate + Diphosphate | cytoplasm | 6.3.2.1 | 548479.6.493.peg | -
PNTK: Pantothenate Kinase | ATP + (R)-Pantothenate → D-4-Phosphopantothenate + ADP + H+ | cytoplasm | 2.7.1.33 | 548479.6.281_7.peg | -
PPNCL3: Phosphopantothenate-Cysteine Ligase | D-4-Phosphopantothenate + ATP + L-cysteine → N-((R)-4-Phosphopantothenoyl)-L-cysteine + AMP + H+ + Diphosphate | cytoplasm | 6.3.2.-, 6.3.2.5 | 548479.6.peg.1647 or 548479.6.peg.1648 | -
PPCDC: Phosphopantothenoylcysteine Decarboxylase | N-((R)-4-Phosphopantothenoyl)-L-cysteine + H+ → CO2 + Pantetheine 4-phosphate | cytoplasm | 4.1.1.36 | 548479.6.1648.peg | -
PTPAT: Phosphopantetheine Adenylyltransferase (Ec 2.7.7.3) | ATP + H+ + Pantetheine 4-phosphate → Dephospho-CoA + Diphosphate | cytoplasm | - | 548479.6.1718_16.peg or 548479.6.1762_15.peg | -
DPCOAK: Dephospho Coenzyme A Kinase | ATP + Dephospho-CoA → ADP + CoA + H+ | cytoplasm | 2.7.1.24 | 548479.6.1615_12.peg | -
r0578: ATP:Pantothenate 4-Phosphotransferase | ATP + pantetheine ⇌ ADP + H+ + Pantetheine 4-phosphate | cytoplasm | 2.7.1.33 | 548479.6.281_7.peg | -
r0671: (R)-4-Phosphopantothenate:L-Cysteine Ligase Ec:6.3.2.5 | D-4-Phosphopantothenate + CTP + L-cysteine → N-((R)-4-Phosphopantothenoyl)-L-cysteine + CMP + H+ + Diphosphate | cytoplasm | 6.3.2.5 | 548479.6.1647.peg or 548479.6.1648.peg | -
2DHPL: 2 dehydropantoate formaldehyde lyase 3 methyl 2 oxobutanoate forming | 2-Dehydropantoate ⇌ 3-methyl-2-oxobutanoate + formaldehyde | cytoplasm | - | g.2215.peg.523 | -
MOHMT: 3-methyl-2-oxobutanoate hydroxymethyltransferase | 3-methyl-2-oxobutanoate + H2O + 5,10-Methylenetetrahydrofolate → 2-Dehydropantoate + 5,6,7,8-Tetrahydrofolate | cytoplasm | 2.1.2.11 | 548479.6.37.peg | -